Fatty acid metabolism - Shigella flexneri 2457T (serotype 2a)
KEGG pathway sfx01212
Organism: Shigella flexneri 2457T (serotype 2a) (Prokaryotes > Bacteria > Enterobacteria > Shigella)
Projected from a reference pathway through KEGG orthologs, so not all of it need apply to this organism.
Class: Pathway map

## Fatty acid biosynthesis, elongation (module M00083, complete in this genome)
1. Acetyl-[acyl-carrier protein] + Malonyl-[acyl-carrier protein] => Acetoacetyl-[acp]. Acetyl-[acyl-carrier protein] + Malonyl-[acyl-carrier protein] <=> Acetoacetyl-[acp] + CO2 + Acyl-carrier protein (R04355, EC 2.3.1.179, 2.3.1.41). Catalysed by 3-oxoacyl-[acyl-carrier-protein] synthase I: fabB (S2534); 3-oxoacyl-[acyl-carrier-protein] synthase II: fabF (S1179).
2. Acetoacetyl-[acp] => (3R)-3-Hydroxybutanoyl-[acyl-carrier protein]. (3R)-3-Hydroxybutanoyl-[acyl-carrier protein] + NADP+ <=> Acetoacetyl-[acp] + NADPH + H+ (R04533, EC 1.1.1.100). Catalysed by 3-oxoacyl-[acyl-carrier protein] reductase: fabG (S1177).
3. (3R)-3-Hydroxybutanoyl-[acyl-carrier protein] => But-2-enoyl-[acyl-carrier protein]. (3R)-3-Hydroxybutanoyl-[acyl-carrier protein] <=> But-2-enoyl-[acyl-carrier protein] + H2O (R04428, EC 4.2.1.59). Catalysed by 3-hydroxyacyl-[acyl-carrier protein] dehydratase / trans-2-decenoyl-[acyl-carrier protein] isomerase: fabA (S1020); 3-hydroxyacyl-[acyl-carrier-protein] dehydratase: fabZ (S0173).
4. But-2-enoyl-[acyl-carrier protein] => Butyryl-[acp]. Butyryl-[acp] + NAD+ <=> But-2-enoyl-[acyl-carrier protein] + NADH + H+ (R04429, EC 1.3.1.9). Catalysed by enoyl-[acyl-carrier protein] reductase I: fabI (S1375). Alternatively: Butyryl-[acp] + NADP+ <=> But-2-enoyl-[acyl-carrier protein] + NADPH + H+ (R04430, EC 1.3.1.10). Catalysed by enoyl-[acyl-carrier protein] reductase I: fabI.
5. Butyryl-[acp] + Malonyl-[acyl-carrier protein] => 3-Oxohexanoyl-[acp]. Butyryl-[acp] + Malonyl-[acyl-carrier protein] <=> 3-Oxohexanoyl-[acp] + CO2 + Acyl-carrier protein (R04952, EC 2.3.1.179, 2.3.1.41). Catalysed by 3-oxoacyl-[acyl-carrier-protein] synthase I: fabB; 3-oxoacyl-[acyl-carrier-protein] synthase II: fabF.
6. 3-Oxohexanoyl-[acp] => (3R)-3-Hydroxyhexanoyl-[acyl-carrier protein]. (3R)-3-Hydroxyhexanoyl-[acyl-carrier protein] + NADP+ <=> 3-Oxohexanoyl-[acp] + NADPH + H+ (R04953, EC 1.1.1.100). Catalysed by 3-oxoacyl-[acyl-carrier protein] reductase: fabG.
7. (3R)-3-Hydroxyhexanoyl-[acyl-carrier protein] => trans-Hex-2-enoyl-[acp]. (3R)-3-Hydroxyhexanoyl-[acyl-carrier protein] <=> trans-Hex-2-enoyl-[acp] + H2O (R04954, EC 4.2.1.59). Catalysed by 3-hydroxyacyl-[acyl-carrier protein] dehydratase / trans-2-decenoyl-[acyl-carrier protein] isomerase: fabA; 3-hydroxyacyl-[acyl-carrier-protein] dehydratase: fabZ.
8. trans-Hex-2-enoyl-[acp] => Hexanoyl-[acp]. Hexanoyl-[acp] + NAD+ <=> trans-Hex-2-enoyl-[acp] + NADH + H+ (R04955, EC 1.3.1.9). Catalysed by enoyl-[acyl-carrier protein] reductase I: fabI. Alternatively: Hexanoyl-[acp] + NADP+ <=> trans-Hex-2-enoyl-[acp] + NADPH + H+ (R04956, EC 1.3.1.10). Catalysed by enoyl-[acyl-carrier protein] reductase I: fabI.
9. Hexanoyl-[acp] + Malonyl-[acyl-carrier protein] => 3-Oxooctanoyl-[acp]. Hexanoyl-[acp] + Malonyl-[acyl-carrier protein] <=> 3-Oxooctanoyl-[acp] + CO2 + Acyl-carrier protein (R04957, EC 2.3.1.179, 2.3.1.41). Catalysed by 3-oxoacyl-[acyl-carrier-protein] synthase I: fabB; 3-oxoacyl-[acyl-carrier-protein] synthase II: fabF.
10. 3-Oxooctanoyl-[acp] => (3R)-3-Hydroxyoctanoyl-[acyl-carrier protein]. (3R)-3-Hydroxyoctanoyl-[acyl-carrier protein] + NADP+ <=> 3-Oxooctanoyl-[acp] + NADPH + H+ (R04536, EC 1.1.1.100). Catalysed by 3-oxoacyl-[acyl-carrier protein] reductase: fabG.
11. (3R)-3-Hydroxyoctanoyl-[acyl-carrier protein] => trans-Oct-2-enoyl-[acp]. (3R)-3-Hydroxyoctanoyl-[acyl-carrier protein] <=> trans-Oct-2-enoyl-[acp] + H2O (R04537, EC 4.2.1.59). Catalysed by 3-hydroxyacyl-[acyl-carrier protein] dehydratase / trans-2-decenoyl-[acyl-carrier protein] isomerase: fabA; 3-hydroxyacyl-[acyl-carrier-protein] dehydratase: fabZ.
12. trans-Oct-2-enoyl-[acp] => Octanoyl-[acp]. Octanoyl-[acp] + NAD+ <=> trans-Oct-2-enoyl-[acp] + NADH + H+ (R04958, EC 1.3.1.9). Catalysed by enoyl-[acyl-carrier protein] reductase I: fabI. Alternatively: Octanoyl-[acp] + NADP+ <=> trans-Oct-2-enoyl-[acp] + NADPH + H+ (R04959, EC 1.3.1.10). Catalysed by enoyl-[acyl-carrier protein] reductase I: fabI.
13. Octanoyl-[acp] + Malonyl-[acyl-carrier protein] => 3-Oxodecanoyl-[acp]. Octanoyl-[acp] + Malonyl-[acyl-carrier protein] <=> 3-Oxodecanoyl-[acp] + CO2 + Acyl-carrier protein (R04960, EC 2.3.1.179, 2.3.1.41). Catalysed by 3-oxoacyl-[acyl-carrier-protein] synthase I: fabB; 3-oxoacyl-[acyl-carrier-protein] synthase II: fabF.
14. 3-Oxodecanoyl-[acp] => (3R)-3-Hydroxydecanoyl-[acyl-carrier protein]. (3R)-3-Hydroxydecanoyl-[acyl-carrier protein] + NADP+ <=> 3-Oxodecanoyl-[acp] + NADPH (R04534, EC 1.1.1.100). Catalysed by 3-oxoacyl-[acyl-carrier protein] reductase: fabG.
15. (3R)-3-Hydroxydecanoyl-[acyl-carrier protein] => trans-Dec-2-enoyl-[acp]. (3R)-3-Hydroxydecanoyl-[acyl-carrier protein] <=> trans-Dec-2-enoyl-[acp] + H2O (R04535, EC 4.2.1.59). Catalysed by 3-hydroxyacyl-[acyl-carrier protein] dehydratase / trans-2-decenoyl-[acyl-carrier protein] isomerase: fabA; 3-hydroxyacyl-[acyl-carrier-protein] dehydratase: fabZ.
16. trans-Dec-2-enoyl-[acp] => Decanoyl-[acp]. Decanoyl-[acp] + NAD+ <=> trans-Dec-2-enoyl-[acp] + NADH + H+ (R04961, EC 1.3.1.9). Catalysed by enoyl-[acyl-carrier protein] reductase I: fabI. Alternatively: Decanoyl-[acp] + NADP+ <=> trans-Dec-2-enoyl-[acp] + NADPH + H+ (R04962, EC 1.3.1.10). Catalysed by enoyl-[acyl-carrier protein] reductase I: fabI.
17. Decanoyl-[acp] + Malonyl-[acyl-carrier protein] => 3-Oxododecanoyl-[acp]. Decanoyl-[acp] + Malonyl-[acyl-carrier protein] <=> 3-Oxododecanoyl-[acp] + CO2 + Acyl-carrier protein (R04963, EC 2.3.1.179, 2.3.1.41). Catalysed by 3-oxoacyl-[acyl-carrier-protein] synthase I: fabB; 3-oxoacyl-[acyl-carrier-protein] synthase II: fabF.
18. 3-Oxododecanoyl-[acp] => (3R)-3-Hydroxydodecanoyl-[acyl-carrier protein]. (3R)-3-Hydroxydodecanoyl-[acyl-carrier protein] + NADP+ <=> 3-Oxododecanoyl-[acp] + NADPH + H+ (R04964, EC 1.1.1.100). Catalysed by 3-oxoacyl-[acyl-carrier protein] reductase: fabG.
19. (3R)-3-Hydroxydodecanoyl-[acyl-carrier protein] => trans-Dodec-2-enoyl-[acp]. (3R)-3-Hydroxydodecanoyl-[acyl-carrier protein] <=> trans-Dodec-2-enoyl-[acp] + H2O (R04965, EC 4.2.1.59). Catalysed by 3-hydroxyacyl-[acyl-carrier protein] dehydratase / trans-2-decenoyl-[acyl-carrier protein] isomerase: fabA; 3-hydroxyacyl-[acyl-carrier-protein] dehydratase: fabZ.
20. trans-Dodec-2-enoyl-[acp] => Dodecanoyl-[acyl-carrier protein]. Dodecanoyl-[acyl-carrier protein] + NAD+ <=> trans-Dodec-2-enoyl-[acp] + NADH + H+ (R04724, EC 1.3.1.9). Catalysed by enoyl-[acyl-carrier protein] reductase I: fabI. Alternatively: Dodecanoyl-[acyl-carrier protein] + NADP+ <=> trans-Dodec-2-enoyl-[acp] + NADPH + H+ (R04725, EC 1.3.1.10). Catalysed by enoyl-[acyl-carrier protein] reductase I: fabI.
21. Dodecanoyl-[acyl-carrier protein] + Malonyl-[acyl-carrier protein] => 3-Oxotetradecanoyl-[acp]. Dodecanoyl-[acyl-carrier protein] + Malonyl-[acyl-carrier protein] <=> 3-Oxotetradecanoyl-[acp] + CO2 + Acyl-carrier protein (R04726, EC 2.3.1.179, 2.3.1.41). Catalysed by 3-oxoacyl-[acyl-carrier-protein] synthase I: fabB; 3-oxoacyl-[acyl-carrier-protein] synthase II: fabF.
22. 3-Oxotetradecanoyl-[acp] => (3R)-3-Hydroxytetradecanoyl-[acyl-carrier protein]. (3R)-3-Hydroxytetradecanoyl-[acyl-carrier protein] + NADP+ <=> 3-Oxotetradecanoyl-[acp] + NADPH + H+ (R04566, EC 1.1.1.100). Catalysed by 3-oxoacyl-[acyl-carrier protein] reductase: fabG.
23. (3R)-3-Hydroxytetradecanoyl-[acyl-carrier protein] => trans-Tetradec-2-enoyl-[acp]. (3R)-3-Hydroxytetradecanoyl-[acyl-carrier protein] <=> trans-Tetradec-2-enoyl-[acp] + H2O (R04568, EC 4.2.1.59). Catalysed by 3-hydroxyacyl-[acyl-carrier protein] dehydratase / trans-2-decenoyl-[acyl-carrier protein] isomerase: fabA; 3-hydroxyacyl-[acyl-carrier-protein] dehydratase: fabZ.
24. trans-Tetradec-2-enoyl-[acp] => Tetradecanoyl-[acp]. Tetradecanoyl-[acp] + NAD+ <=> trans-Tetradec-2-enoyl-[acp] + NADH + H+ (R04966, EC 1.3.1.9). Catalysed by enoyl-[acyl-carrier protein] reductase I: fabI. Alternatively: Tetradecanoyl-[acp] + NADP+ <=> trans-Tetradec-2-enoyl-[acp] + NADPH + H+ (R04967, EC 1.3.1.10). Catalysed by enoyl-[acyl-carrier protein] reductase I: fabI.
25. Tetradecanoyl-[acp] + Malonyl-[acyl-carrier protein] => 3-Oxohexadecanoyl-[acp]. Tetradecanoyl-[acp] + Malonyl-[acyl-carrier protein] <=> 3-Oxohexadecanoyl-[acp] + CO2 + Acyl-carrier protein (R04968, EC 2.3.1.179, 2.3.1.41). Catalysed by 3-oxoacyl-[acyl-carrier-protein] synthase I: fabB; 3-oxoacyl-[acyl-carrier-protein] synthase II: fabF.
26. 3-Oxohexadecanoyl-[acp] => (3R)-3-Hydroxypalmitoyl-[acyl-carrier protein]. (3R)-3-Hydroxypalmitoyl-[acyl-carrier protein] + NADP+ <=> 3-Oxohexadecanoyl-[acp] + NADPH + H+ (R04543, EC 1.1.1.100). Catalysed by 3-oxoacyl-[acyl-carrier protein] reductase: fabG.
27. (3R)-3-Hydroxypalmitoyl-[acyl-carrier protein] => trans-Hexadec-2-enoyl-[acp]. (3R)-3-Hydroxypalmitoyl-[acyl-carrier protein] <=> trans-Hexadec-2-enoyl-[acp] + H2O (R04544, EC 4.2.1.59). Catalysed by 3-hydroxyacyl-[acyl-carrier protein] dehydratase / trans-2-decenoyl-[acyl-carrier protein] isomerase: fabA; 3-hydroxyacyl-[acyl-carrier-protein] dehydratase: fabZ.
28. trans-Hexadec-2-enoyl-[acp] => Hexadecanoyl-[acp]. Hexadecanoyl-[acp] + NAD+ <=> trans-Hexadec-2-enoyl-[acp] + NADH + H+ (R04969, EC 1.3.1.9). Catalysed by enoyl-[acyl-carrier protein] reductase I: fabI. Alternatively: Hexadecanoyl-[acp] + NADP+ <=> trans-Hexadec-2-enoyl-[acp] + NADPH + H+ (R04970, EC 1.3.1.10). Catalysed by enoyl-[acyl-carrier protein] reductase I: fabI.

## beta-Oxidation (module M00087, complete in this genome)
1. Palmitoyl-CoA => trans-Hexadec-2-enoyl-CoA. Palmitoyl-CoA + FAD <=> trans-Hexadec-2-enoyl-CoA + FADH2 (R01279, EC 1.3.99.-). Catalysed by acyl-CoA dehydrogenase: yafH (S0292).
2. trans-Hexadec-2-enoyl-CoA <=> (S)-3-Hydroxyhexadecanoyl-CoA. (S)-3-Hydroxyhexadecanoyl-CoA <=> trans-Hexadec-2-enoyl-CoA + H2O (R04738, EC 4.2.1.17). Catalysed by 3-hydroxyacyl-CoA dehydrogenase / enoyl-CoA hydratase / 3-hydroxybutyryl-CoA epimerase: S2554; 3-hydroxyacyl-CoA dehydrogenase / enoyl-CoA hydratase / 3-hydroxybutyryl-CoA epimerase / enoyl-CoA isomerase: fadB (S3830).
3. (S)-3-Hydroxyhexadecanoyl-CoA <=> 3-Oxopalmitoyl-CoA. (S)-3-Hydroxyhexadecanoyl-CoA + NAD+ <=> 3-Oxopalmitoyl-CoA + NADH + H+ (R04737, EC 1.1.1.35). Catalysed by 3-hydroxyacyl-CoA dehydrogenase / enoyl-CoA hydratase / 3-hydroxybutyryl-CoA epimerase: S2554; 3-hydroxyacyl-CoA dehydrogenase / enoyl-CoA hydratase / 3-hydroxybutyryl-CoA epimerase / enoyl-CoA isomerase: fadB.
4. 3-Oxopalmitoyl-CoA <=> Tetradecanoyl-CoA + Acetyl-CoA. Tetradecanoyl-CoA + Acetyl-CoA <=> CoA + 3-Oxopalmitoyl-CoA (R03991, EC 2.3.1.16). Catalysed by acetyl-CoA acyltransferase: S2555, fadA (S3831).
5. Tetradecanoyl-CoA => trans-Tetradec-2-enoyl-CoA. Tetradecanoyl-CoA + FAD <=> trans-Tetradec-2-enoyl-CoA + FADH2 (R03990, EC 1.3.99.-). Catalysed by acyl-CoA dehydrogenase: yafH.
6. trans-Tetradec-2-enoyl-CoA <=> (S)-3-Hydroxytetradecanoyl-CoA. (S)-3-Hydroxytetradecanoyl-CoA <=> trans-Tetradec-2-enoyl-CoA + H2O (R04740, EC 4.2.1.17). Catalysed by 3-hydroxyacyl-CoA dehydrogenase / enoyl-CoA hydratase / 3-hydroxybutyryl-CoA epimerase: S2554; 3-hydroxyacyl-CoA dehydrogenase / enoyl-CoA hydratase / 3-hydroxybutyryl-CoA epimerase / enoyl-CoA isomerase: fadB.
7. (S)-3-Hydroxytetradecanoyl-CoA <=> 3-Oxotetradecanoyl-CoA. (S)-3-Hydroxytetradecanoyl-CoA + NAD+ <=> 3-Oxotetradecanoyl-CoA + NADH (R04739, EC 1.1.1.35). Catalysed by 3-hydroxyacyl-CoA dehydrogenase / enoyl-CoA hydratase / 3-hydroxybutyryl-CoA epimerase: S2554; 3-hydroxyacyl-CoA dehydrogenase / enoyl-CoA hydratase / 3-hydroxybutyryl-CoA epimerase / enoyl-CoA isomerase: fadB.
8. 3-Oxotetradecanoyl-CoA <=> Lauroyl-CoA + Acetyl-CoA. Lauroyl-CoA + Acetyl-CoA <=> CoA + 3-Oxotetradecanoyl-CoA (R03858, EC 2.3.1.16). Catalysed by acetyl-CoA acyltransferase: S2555, fadA.
9. Lauroyl-CoA => 2-trans-Dodecenoyl-CoA. Lauroyl-CoA + FAD <=> 2-trans-Dodecenoyl-CoA + FADH2 (R03857, EC 1.3.99.-). Catalysed by acyl-CoA dehydrogenase: yafH.
10. 2-trans-Dodecenoyl-CoA <=> (S)-3-Hydroxydodecanoyl-CoA. (S)-3-Hydroxydodecanoyl-CoA <=> 2-trans-Dodecenoyl-CoA + H2O (R04170, EC 4.2.1.17). Catalysed by 3-hydroxyacyl-CoA dehydrogenase / enoyl-CoA hydratase / 3-hydroxybutyryl-CoA epimerase: S2554; 3-hydroxyacyl-CoA dehydrogenase / enoyl-CoA hydratase / 3-hydroxybutyryl-CoA epimerase / enoyl-CoA isomerase: fadB.
11. (S)-3-Hydroxydodecanoyl-CoA <=> 3-Oxododecanoyl-CoA. (S)-3-Hydroxydodecanoyl-CoA + NAD+ <=> 3-Oxododecanoyl-CoA + NADH + H+ (R04741, EC 1.1.1.35). Catalysed by 3-hydroxyacyl-CoA dehydrogenase / enoyl-CoA hydratase / 3-hydroxybutyryl-CoA epimerase: S2554; 3-hydroxyacyl-CoA dehydrogenase / enoyl-CoA hydratase / 3-hydroxybutyryl-CoA epimerase / enoyl-CoA isomerase: fadB.
12. 3-Oxododecanoyl-CoA <=> Decanoyl-CoA + Acetyl-CoA. Decanoyl-CoA + Acetyl-CoA <=> CoA + 3-Oxododecanoyl-CoA (R04742, EC 2.3.1.16). Catalysed by acetyl-CoA acyltransferase: S2555, fadA.
13. Decanoyl-CoA => trans-Dec-2-enoyl-CoA. Decanoyl-CoA + FAD <=> trans-Dec-2-enoyl-CoA + FADH2 (R04754, EC 1.3.99.-). Catalysed by acyl-CoA dehydrogenase: yafH.
14. trans-Dec-2-enoyl-CoA <=> (S)-Hydroxydecanoyl-CoA. (S)-Hydroxydecanoyl-CoA <=> trans-Dec-2-enoyl-CoA + H2O (R04744, EC 4.2.1.17). Catalysed by 3-hydroxyacyl-CoA dehydrogenase / enoyl-CoA hydratase / 3-hydroxybutyryl-CoA epimerase: S2554; 3-hydroxyacyl-CoA dehydrogenase / enoyl-CoA hydratase / 3-hydroxybutyryl-CoA epimerase / enoyl-CoA isomerase: fadB.
15. (S)-Hydroxydecanoyl-CoA <=> 3-Oxodecanoyl-CoA. Reaction R04743. No gene is listed for this step.
16. 3-Oxodecanoyl-CoA <=> Octanoyl-CoA + Acetyl-CoA. Octanoyl-CoA + Acetyl-CoA <=> CoA + 3-Oxodecanoyl-CoA (R03778, EC 2.3.1.16). Catalysed by acetyl-CoA acyltransferase: S2555, fadA.
17. Octanoyl-CoA => trans-Oct-2-enoyl-CoA. Octanoyl-CoA + FAD <=> trans-Oct-2-enoyl-CoA + FADH2 (R03777, EC 1.3.99.-). Catalysed by acyl-CoA dehydrogenase: yafH.
18. trans-Oct-2-enoyl-CoA <=> (S)-3-Hydroxyoctanoyl-CoA. (S)-3-Hydroxyoctanoyl-CoA <=> trans-Oct-2-enoyl-CoA + H2O (R04746, EC 4.2.1.17). Catalysed by 3-hydroxyacyl-CoA dehydrogenase / enoyl-CoA hydratase / 3-hydroxybutyryl-CoA epimerase: S2554; 3-hydroxyacyl-CoA dehydrogenase / enoyl-CoA hydratase / 3-hydroxybutyryl-CoA epimerase / enoyl-CoA isomerase: fadB.
19. (S)-3-Hydroxyoctanoyl-CoA <=> 3-Oxooctanoyl-CoA. (S)-3-Hydroxyoctanoyl-CoA + NAD+ <=> 3-Oxooctanoyl-CoA + NADH + H+ (R04745, EC 1.1.1.35). Catalysed by 3-hydroxyacyl-CoA dehydrogenase / enoyl-CoA hydratase / 3-hydroxybutyryl-CoA epimerase: S2554; 3-hydroxyacyl-CoA dehydrogenase / enoyl-CoA hydratase / 3-hydroxybutyryl-CoA epimerase / enoyl-CoA isomerase: fadB.
20. 3-Oxooctanoyl-CoA <=> Hexanoyl-CoA + Acetyl-CoA. Hexanoyl-CoA + Acetyl-CoA <=> CoA + 3-Oxooctanoyl-CoA (R04747, EC 2.3.1.16). Catalysed by acetyl-CoA acyltransferase: S2555, fadA.
21. Hexanoyl-CoA => trans-Hex-2-enoyl-CoA. Hexanoyl-CoA + FAD <=> trans-Hex-2-enoyl-CoA + FADH2 (R04751, EC 1.3.99.-). Catalysed by acyl-CoA dehydrogenase: yafH.
22. trans-Hex-2-enoyl-CoA <=> (S)-Hydroxyhexanoyl-CoA. (S)-Hydroxyhexanoyl-CoA <=> trans-Hex-2-enoyl-CoA + H2O (R04749, EC 4.2.1.17). Catalysed by 3-hydroxyacyl-CoA dehydrogenase / enoyl-CoA hydratase / 3-hydroxybutyryl-CoA epimerase: S2554; 3-hydroxyacyl-CoA dehydrogenase / enoyl-CoA hydratase / 3-hydroxybutyryl-CoA epimerase / enoyl-CoA isomerase: fadB.
23. (S)-Hydroxyhexanoyl-CoA <=> 3-Oxohexanoyl-CoA. (S)-Hydroxyhexanoyl-CoA + NAD+ <=> 3-Oxohexanoyl-CoA + NADH + H+ (R04748, EC 1.1.1.35). Catalysed by 3-hydroxyacyl-CoA dehydrogenase / enoyl-CoA hydratase / 3-hydroxybutyryl-CoA epimerase: S2554; 3-hydroxyacyl-CoA dehydrogenase / enoyl-CoA hydratase / 3-hydroxybutyryl-CoA epimerase / enoyl-CoA isomerase: fadB.
24. 3-Oxohexanoyl-CoA <=> Butanoyl-CoA + Acetyl-CoA. Acetyl-CoA + Butanoyl-CoA <=> CoA + 3-Oxohexanoyl-CoA (R01177, EC 2.3.1.16, 2.3.1.9). Catalysed by acetyl-CoA C-acetyltransferase: yqeF (S3052); acetyl-CoA acyltransferase: S2555, fadA.
25. Butanoyl-CoA <=> Crotonoyl-CoA. Butanoyl-CoA + FAD <=> FADH2 + Crotonoyl-CoA (R01175, EC 1.3.99.-). Catalysed by acyl-CoA dehydrogenase: yafH.
26. Crotonoyl-CoA <=> (S)-3-Hydroxybutanoyl-CoA. (S)-3-Hydroxybutanoyl-CoA <=> Crotonoyl-CoA + H2O (R03026, EC 4.2.1.17). Catalysed by 3-hydroxyacyl-CoA dehydrogenase / enoyl-CoA hydratase / 3-hydroxybutyryl-CoA epimerase: S2554; 3-hydroxyacyl-CoA dehydrogenase / enoyl-CoA hydratase / 3-hydroxybutyryl-CoA epimerase / enoyl-CoA isomerase: fadB.
27. (S)-3-Hydroxybutanoyl-CoA <=> Acetoacetyl-CoA. (S)-3-Hydroxybutanoyl-CoA + NAD+ <=> Acetoacetyl-CoA + NADH + H+ (R01975, EC 1.1.1.35). Catalysed by 3-hydroxyacyl-CoA dehydrogenase / enoyl-CoA hydratase / 3-hydroxybutyryl-CoA epimerase: S2554; 3-hydroxyacyl-CoA dehydrogenase / enoyl-CoA hydratase / 3-hydroxybutyryl-CoA epimerase / enoyl-CoA isomerase: fadB.
28. Acetoacetyl-CoA <=> Acetyl-CoA. 2 Acetyl-CoA <=> CoA + Acetoacetyl-CoA (R00238, EC 2.3.1.16, 2.3.1.9). Catalysed by acetyl-CoA C-acetyltransferase: yqeF; acetyl-CoA acyltransferase: S2555, fadA.

## Fatty acid biosynthesis, initiation (module M00082, complete in this genome)
1. Acetyl-CoA => Malonyl-CoA. ATP + Acetyl-CoA + HCO3- <=> ADP + Orthophosphate + Malonyl-CoA (R00742, EC 6.4.1.2). Catalysed by acetyl-CoA carboxylase, biotin carboxylase subunit: accC (S3511); acetyl-CoA carboxylase carboxyl transferase subunit alpha: accA (S0178); acetyl-CoA carboxylase carboxyl transferase subunit beta: accD (S2527); acetyl-CoA carboxylase biotin carboxyl carrier protein: accB (S3510).
2. Malonyl-CoA => Malonyl-[acyl-carrier protein]. Malonyl-CoA + Acyl-carrier protein <=> CoA + Malonyl-[acyl-carrier protein] (R01626, EC 2.3.1.39). Catalysed by [acyl-carrier-protein] S-malonyltransferase: fabD (S1176).
3. From the substrate of step 1: Acetyl-CoA => Acetyl-[acyl-carrier protein]. Reaction R01624. No gene is listed for this step.
4. Acetyl-[acyl-carrier protein] + Malonyl-[acyl-carrier protein] => Acetoacetyl-[acp]. Reaction R04355 (fabB, fabF), as in step 1 of module M00083.
  Alternative to steps 3-4: Acetyl-CoA + Malonyl-[acyl-carrier protein] => Acetoacetyl-[acp]. Acetyl-CoA + Malonyl-[acyl-carrier protein] <=> Acetoacetyl-[acp] + CoA + CO2 (R10707, EC 2.3.1.180). Catalysed by 3-oxoacyl-[acyl-carrier-protein] synthase III: fabH (S1175).

## Further reactions
  Hexadecanoic acid => Palmitoyl-CoA. ATP + Hexadecanoic acid + CoA <=> AMP + Palmitoyl-CoA + Diphosphate (R01280, EC 6.2.1.3). Catalysed by long-chain-fatty-acid---CoA ligase: fadD (S1538).
  Hexadecanoyl-[acp] => 3-Oxostearoyl-[acp]. Hexadecanoyl-[acp] + Malonyl-[acyl-carrier protein] <=> 3-Oxostearoyl-[acp] + Acyl-carrier protein + CO2 (R07762, EC 2.3.1.179, 2.3.1.41). Catalysed by 3-oxoacyl-[acyl-carrier-protein] synthase I: fabB; 3-oxoacyl-[acyl-carrier-protein] synthase II: fabF.
  3-Oxostearoyl-[acp] => (3R)-3-Hydroxyoctadecanoyl-[acyl-carrier protein]. 3-Oxostearoyl-[acp] + NADPH + H+ <=> (3R)-3-Hydroxyoctadecanoyl-[acyl-carrier protein] + NADP+ (R07763, EC 1.1.1.100). Catalysed by 3-oxoacyl-[acyl-carrier protein] reductase: fabG.
  (3R)-3-Hydroxyoctadecanoyl-[acyl-carrier protein] => (2E)-Octadecenoyl-[acp]. (3R)-3-Hydroxyoctadecanoyl-[acyl-carrier protein] <=> (2E)-Octadecenoyl-[acp] + H2O (R07764, EC 2.3.1.-, 4.2.1.-). Catalysed by 3-hydroxyacyl-[acyl-carrier-protein] dehydratase: fabZ.
  (2E)-Octadecenoyl-[acp] => Octadecanoyl-[acyl-carrier protein]. (2E)-Octadecenoyl-[acp] + NADH + H+ <=> Octadecanoyl-[acyl-carrier protein] + NAD+ (R07765, EC 1.3.1.9). Catalysed by enoyl-[acyl-carrier protein] reductase I: fabI.

## Modules complete in this genome
  beta-Oxidation, acyl-CoA synthesis (M00086)
  Fatty acid biosynthesis, initiation (M00082)
  Fatty acid biosynthesis, elongation (M00083)
  beta-Oxidation (M00087)
